One subsystem of EMBL GEMs Nostoc azollae 0708, a genome-scale metabolic model of Nostoc azollae 0708: 6 reactions and 5 genes.
The model file names no subsystems; reactions are grouped by the subsystem or pathway that their identifiers have in BiGG, VMH, KEGG or MetaCyc, so a group may be only a fragment of its pathway.

- Acetate + ATP <=> Acetyl phosphate + ADP in the cytosol. Acetate kinase (EC 2.7.2.15), encoded by WP_013189947.1 or WP_013190377.1.
- Acetyl-CoA + Phosphate <=> Acetyl phosphate + CoA in the cytosol. Phosphotransacetylase (EC 2.3.1.8), encoded by WP_013191994.1.
- Acetate + ATP + CoA => Acetyl-CoA + AMP + Diphosphate in the cytosol. Acetyl-CoA synthetase (EC 6.2.1.1), encoded by WP_013193154.1.
- Ethanol + NAD+ <=> Acetaldehyde + H+ + NADH in the cytosol. Alcohol dehydrogenase (ethanol) (EC 1.1.1.71), encoded by WP_013192877.1.
- Acetol + H+ + NADPH => (S)-Propane-1,2-diol + NADP+ in the cytosol. Aldose reductase (acetol), no gene assigned.
- Reduced glutathione + D-Lactaldehyde + NAD+ <=> H+ + (R)-S-Lactoylglutathione + NADH in the cytosol. D-Lactaldehyde NAD+ oxidoreductase (glutathione-formylating), encoded by WP_013192877.1.

Subsystem: Pyruvate metabolism